KBase model GCF_000831645.3: One carbon pool by folate
Organism: Companilactobacillus heilongjiangensis
7 reactions and 6 genes.
The model file names no subsystems; reactions are grouped by the subsystem or pathway that their identifiers have in BiGG, VMH, KEGG or MetaCyc, so a group may be only a fragment of its pathway.

1. 5,10-methylenetetrahydrofolate:NADP+ oxidoreductase (rxn00907_c0), EC 1.5.1.5
   NADP + 5-10-Methylenetetrahydrofolate <=> NADPH + 5-10-Methenyltetrahydrofolate  (cytosol)
   Genes: JP39_RS07020

2. 5,10-Methenyltetrahydrofolate 5-hydrolase(decyclizing) (rxn01211_c0), EC 3.5.4.9
   H2O + 5-10-Methenyltetrahydrofolate <=> H+ + 10-Formyltetrahydrofolate  (cytosol)
   Genes: JP39_RS05750 or JP39_RS07020

3. Formate:tetrahydrofolate ligase (ADP-forming) (rxn00690_c0), EC 6.3.4.3
   ATP + Formate + Tetrahydrofolate <=> ADP + Phosphate + 10-Formyltetrahydrofolate  (cytosol)
   Genes: JP39_RS05750

4. 5-Formyltetrahydrofolate cyclo-ligase (ADP-forming) (rxn01653_c0), EC 6.3.3.2
   ATP + 5-Formyltetrahydrofolate => ADP + Phosphate + 5-10-Methenyltetrahydrofolate  (cytosol)
   Genes: JP39_RS00435 and JP39_RS07140

5. 5,6,7,8-Tetrahydrofolate:NADP+ oxidoreductase (rxn00686_c0), EC 1.5.1.3
   NADP + Tetrahydrofolate <=> NADPH + H+ + Dihydrofolate  (cytosol)
   Genes: JP39_RS10825 and JP39_RS05500

6. Dihydrofolate:NADP+ oxidoreductase (rxn01602_c0), EC 1.5.1.3
   NADP + Dihydrofolate <=> NADPH + H+ + Folate  (cytosol)
   Genes: JP39_RS10825 and JP39_RS05500

7. 5-methyltetrahydrofolate:NADP+ oxidoreductase (rxn00910_c0), EC 1.5.1.20
   NADPH + H+ + 5-10-Methylenetetrahydrofolate => NADP + 5-Methyltetrahydrofolate  (cytosol)